Cardiolipin Biosynthesis CL(20:4(5Z,8Z,11Z,14Z)/18:4(6Z,9Z,12Z,15Z)/20:4(5Z,8Z,11Z,14Z)/18:0) (SMP0707660)

Organism: Rattus norvegicus
Category: Metabolite Pathway / Metabolic

Summary
Cardiolipin (CL) is an important component of the inner mitochondrial membrane where it constitutes about 20% of the total lipid composition. It is essential for the optimal function of numerous enzymes that are involved in mitochondrial energy metabolism (Wikipedia). Cardiolipin biosynthesis occurs mainly in the mitochondria, but there also exists an alternative synthesis route for CDP-diacylglycerol that takes place in the endoplasmic reticulum. This second route may supplement this pathway. All membrane-localized enzymes are coloured dark green in the image. First, dihydroxyacetone phosphate (or glycerone phosphate) from glycolysis is used by the cytosolic enzyme glycerol-3-phosphate dehydrogenase [NAD(+)] to synthesize sn-glycerol 3-phosphate. Second, the mitochondrial outer membrane enzyme glycerol-3-phosphate acyltransferase esterifies an acyl-group to the sn-1 position of sn-glycerol 3-phosphate to form 1-acyl-sn-glycerol 3-phosphate (lysophosphatidic acid or LPA). Third, the enzyme 1-acyl-sn-glycerol-3-phosphate acyltransferase converts LPA into phosphatidic acid (PA or 1,2-diacyl-sn-glycerol 3-phosphate) by esterifying an acyl-group to the sn-2 position of the glycerol backbone. PA is then transferred to the inner mitochondrial membrane to continue cardiolipin synthesis. Fourth, magnesium-dependent phosphatidate cytidylyltransferase catalyzes the conversion of PA into CDP-diacylglycerol. Fifth, CDP-diacylglycerol--glycerol-3-phosphate 3-phosphatidyltransferase synthesizes phosphatidylglycerophosphate (PGP). Sixth, phosphatidylglycerophosphatase and protein-tyrosine phosphatase dephosphorylates PGP to form phosphatidylglycerol (PG). Last, cardiolipin synthase catalyzes the synthesis of cardiolipin by transferring a phosphatidyl group from a second CDP-diacylglycerol to PG. It requires a divalent metal cation cofactor.

References
PMID 15057822, PMID 22673903, PMID 15489334, PMID 15632090